Brucella melitensis 16M SEED model (ModelSEED/ProjectNotebooks): Pyrimidine utilization
Organism: Brucella melitensis
6 reactions and 3 genes.

1. 5,6-Dihydrouracil:NADP+ oxidoreductase (rxn00720), EC 1.3.1.2
   NADP + Hydrouracil <=> NADPH + H+ + Uracil  (cytosol)
   Genes: peg.1638

2. 5,6-Dihydrothymine:NADP+ oxidoreductase (rxn01028), EC 1.3.1.2
   NADP + Dihydrothymine <=> NADPH + H+ + Thymine  (cytosol)
   Genes: peg.1638

3. 5,6-Dihydrothymine amidohydrolase (rxn02190), EC 3.5.2.2
   H2O + Dihydrothymine <=> H+ + 3-Ureidoisobutyrate  (cytosol)
   Genes: peg.1643

4. 3-Ureidoisobutyrate amidohydrolase (rxn03188), EC 3.5.1.6
   H2O + 2 H+ + 3-Ureidoisobutyrate => CO2 + NH3 + 3-Aminoisobutanoate  (cytosol)
   Genes: peg.1642

5. 5,6-Dihydrouracil amidohydrolase (rxn01626), EC 3.5.2.2
   H2O + Hydrouracil => H+ + 3-Ureidopropanoate  (cytosol)
   Genes: peg.1643

6. N-Carbamoyl-beta-alanine amidohydrolase (rxn00654), EC 3.5.1.6
   H2O + 2 H+ + 3-Ureidopropanoate => CO2 + NH3 + beta-Alanine  (cytosol)
   Genes: peg.1642

Genes: peg.1642, peg.1638, peg.1643